iRC1080-Chapman2 (AaronGao95/MNA): Methionine metabolism
Organism: an organism or community that the file does not name
27 reactions and 23 genes.

reaction | equation | compartment | EC | gene rule | PMID
adenosylhomocysteinase | S-Adenosyl-L-homocysteine + H2O <-> Adenosine + L-Homocysteine | cytosol | - | CRv4_Au5.s3.g11226.t1 | -
adenosylhomocysteinase, mitochondria | S-Adenosyl-L-homocysteine + H2O <-> Adenosine + L-Homocysteine | mitochondria | 3.3.1.1 | CRv4_Au5.s3.g11226.t1 | -
5-methyltetrahydropteroyltriglutamate---homocysteine S-methyltransferase | H+ + L-Homocysteine + 5-Methyltetrahydropteroyltri-L-glutamate -> Tetrahydropteroyltri-L-glutamate + L-Methionine | mitochondria | 2.1.1.14 | CRv4_Au5.s3.g10761.t1 | -
methionine adenosyltransferase, mitochondria | ATP + H2O + L-Methionine -> S-Adenosyl-L-methionine + H+ + Phosphate + Diphosphate | mitochondria | 2.5.1.6 | CRv4_Au5.s6.g12399.t1 | -
O-acetyl-L-homoserine acetate-lyase | O-Acetyl-L-homoserine + Reduced thioredoxin + Thiosulfate -> Acetate + H+ + L-Homocysteine + HSO3- + Oxidized thioredoxin | chloroplast | 2.5.1.49 | (CRv4_Au5.s60.g12367.t1 and CRv4_Au5.s10.g563.t1) or (CRv4_Au5.s60.g12367.t1 and CRv4_Au5.s14.g5492.t1) or (CRv4_Au5.s60.g12367.t1 and CRv4_Au5.s5.g12205.t1) or (CRv4_Au5.s60.g12367.t1 and CRv4_Au5.s5.g12205.t2) or (CRv4_Au5.s60.g12367.t1 and CRv4_Au5.s23.g9860.t1) | -
O-acetyl-L-homoserine:hydrogen sulfide S-(3-amino-3-carboxypropyl)transferase | O-Acetyl-L-homoserine + Hydrogen sulfide -> Acetate + L-Homocysteine | chloroplast | 2.5.1.49 | CRv4_Au5.s60.g12367.t1 | -
O-Acetyl-L-homoserine succinate-lyase | O-Acetyl-L-homoserine + L-Cysteine -> Acetate + L-Cystathionine + H+ | chloroplast | 2.5.1.48 | CRv4_Au5.s60.g12367.t1 | -
cystathionine beta-lyase | L-Cystathionine + H2O -> L-Homocysteine + Ammonium + Pyruvate | chloroplast | 4.4.1.8 | CRv4_Au5.s16.g6444.t1 | -
cystathione synthase | L-Cysteine + O-Phospho-L-homoserine -> L-Cystathionine + Phosphate | chloroplast | 4.2.1.22 | CRv4_Au5.s60.g12367.t1 | -
DNA (cytosine-5-)-methyltransferase | S-Adenosyl-L-methionine + DNA cytosine -> S-Adenosyl-L-homocysteine + DNA 5-methylcytosine + H+ | nucleus | 2.1.1.37 | CRv4_Au5.s10.g868.t1 or CRv4_Au5.s12.g2771.t1 | -
S-adenosylmethioninamine:putrescine 3-aminopropyltransferase, mitochondria | S-Adenosylmethioninamine + Putrescine -> 5-Methylthioadenosine + H+ + Spermidine | mitochondria | 2.5.1.16 | CRv4_Au5.s12.g4232.t1 | -
acireductone dioxygenase | 1,2-Dihydroxy-5-(methylthio)pent-1-en-3-one + O2 -> 2-Keto-4-methylthiobutyric acid + Formate + H+ | cytosol | 1.13.11.54 | CRv4_Au5.s12.g3921.t1 | -
methionine-oxoglutarate transaminase | 2-Keto-4-methylthiobutyric acid + L-Glutamate -> 2-Oxoglutarate + L-Methionine | cytosol | - | - | -
methionine adenosyltransferase | ATP + H2O + L-Methionine -> S-Adenosyl-L-methionine + Phosphate + Diphosphate | cytosol | - | CRv4_Au5.s6.g12399.t1 | -
1-aminocyclopropane-1-carboxylate synthase | S-Adenosyl-L-methionine -> 1-Aminocyclopropane-1-carboxylate + 5-Methylthioadenosine + H+ | cytosol | 4.4.1.14 | CRv4_Au5.s6.g13524.t1 | -
S-methyl-5'-thioadenosine phosphorylase | 5-Methylthioadenosine + Phosphate -> 5-Methylthio-5-deoxy-D-ribose 1-phosphate + Adenine | cytosol | - | CRv4_Au5.s8.g14731.t1 | -
S-methyl-5-thioribose-1-phosphate isomerase | 5-Methylthio-5-deoxy-D-ribose 1-phosphate -> 5-Methylthio-5-deoxy-D-ribulose 1-phosphate | cytosol | - | CRv4_Au5.s1.g2380.t1 or CRv4_Au5.s16.g6522.t1 | -
S-Methyl-5-thio-D-ribulose-1-phosphate hydro-lyase | 5-Methylthio-5-deoxy-D-ribulose 1-phosphate <-> 2,3-diketo-5-methylthio-1-phosphopentane + H2O | cytosol | - | - | -
acireductone synthase | 2,3-diketo-5-methylthio-1-phosphopentane -> 2-Hydroxy-3-keto-5-methylthiopentenyl-1-phosphate + H+ | cytosol | 3.1.3.77, 5.3.2.5 | - | -
acireductone synthase, phosphate forming | 2-Hydroxy-3-keto-5-methylthiopentenyl-1-phosphate + H2O -> 1,2-Dihydroxy-5-(methylthio)pent-1-en-3-one + Phosphate | cytosol | - | - | -
acireductone dioxygenase, CO forming | 1,2-Dihydroxy-5-(methylthio)pent-1-en-3-one + O2 -> 3-(Methylthio)propionic acid + Carbon monoxide + Formate + H+ | cytosol | - | CRv4_Au5.s12.g3921.t1 | -
methylthioadenosine nucleosidase - adenosylhomocysteine nucleosidase | 5-Methylthioadenosine + H2O -> 5-Methylthio-D-ribose + Adenine | cytosol | 3.2.2.16, 3.2.2.9 | CRv4_Au5.s3.g10405.t1 | -
S-methyl-5-thioribose kinase | 5-Methylthio-D-ribose + ATP -> 5-Methylthio-5-deoxy-D-ribose 1-phosphate + ADP + H+ | cytosol | - | CRv4_Au5.s16.g6522.t1 | -
S-adenosyl-L-methionine carboxy-lyase | S-Adenosyl-L-methionine + H+ -> S-Adenosylmethioninamine + CO2 | cytosol | - | CRv4_Au5.s3.g11259.t1 | -
S-adenosylmethioninamine:putrescine 3-aminopropyltransferase | S-Adenosylmethioninamine + Putrescine -> 5-Methylthioadenosine + H+ + Spermidine | cytosol | - | CRv4_Au5.s12.g4232.t1 | -
methionine---tRNA ligase | ATP + L-Methionine + tRNA(Met) -> AMP + L-Methionyl-tRNA (Met) + Diphosphate | cytosol | - | CRv4_Au5.s12.g2822.t1 or CRv4_Au5.s2.g8562.t1 | -
methionyl-tRNA formyltransferase | 10-Formyltetrahydrofolate + L-Methionyl-tRNA (Met) -> N-Formylmethionyl-tRNA + H+ + 5,6,7,8-Tetrahydrofolate | cytosol | - | CRv4_Au5.s12.g4273.t1 | -

Genes: CRv4_Au5.s12.g3921.t1, CRv4_Au5.s6.g13524.t1, CRv4_Au5.s3.g11226.t1, CRv4_Au5.s60.g12367.t1, CRv4_Au5.s10.g563.t1, CRv4_Au5.s14.g5492.t1, CRv4_Au5.s5.g12205.t1, CRv4_Au5.s5.g12205.t2, CRv4_Au5.s23.g9860.t1, CRv4_Au5.s16.g6444.t1, CRv4_Au5.s10.g868.t1, CRv4_Au5.s12.g2771.t1, CRv4_Au5.s8.g14731.t1, CRv4_Au5.s16.g6522.t1, CRv4_Au5.s1.g2380.t1, CRv4_Au5.s6.g12399.t1, CRv4_Au5.s12.g4273.t1, CRv4_Au5.s12.g2822.t1, CRv4_Au5.s2.g8562.t1, CRv4_Au5.s3.g10761.t1, CRv4_Au5.s3.g11259.t1, CRv4_Au5.s12.g4232.t1, CRv4_Au5.s3.g10405.t1